Porphyrin and chlorophyll metabolism in Brevundimonas vesicularis
Subsystem of 41276.4 (emmamglass/ProbioticsAndWomensHealth), a genome-scale metabolic model of Brevundimonas vesicularis. It holds 30 reactions and 33 genes.
The model file names no subsystems; reactions are grouped by the subsystem or pathway that their identifiers have in BiGG, VMH, KEGG or MetaCyc, so a group may be only a fragment of its pathway.
The model names genes by KEGG entries, such as tto:Thethe_02117. These are probably homologs, not this organism's own genes.

reaction | equation | compartment | EC | gene rule | PMID
ATP:cobinamide Cobeta-adenosyltransferase | Cobinamide + ATP <=> Triphosphate + Adenosyl cobinamide | cytosol | 2.5.1.17 | tto:Thethe_02117 or bvc:CEP68_08635 | -
ATP:cob(I)yrinic acid-a,c-diamide Cobeta-adenosyltransferase | Cob(I)yrinate diamide + ATP <=> Adenosyl cobyrinate diamide + Triphosphate | cytosol | 2.5.1.17 | tto:Thethe_02117 or bvc:CEP68_08635 | -
Atp:Cob(I)Alamin Co-Beta-Adenosyltransferase | Cbl + ATP <=> Calomide + Triphosphate | cytosol | 2.5.1.17 | tto:Thethe_02117 or bvc:CEP68_08635 | -
Ferroxidase, Iron Ii:Oxygen Oxidoreductase | 4 Fe2+ + O2 + 4 H+ <=> 4 fe3 + 2 H2O | cytosol | 1.16.3.1 | brg:A4249_08825 or dvn:HQ394_11640 | -
precorrin-8X methylmutase | Cobalt-precorrin 8 <=> Cobyrinate + H+ | cytosol | 5.4.1.2, 5.4.99.60 | mgry:MSR1_29590 | -
Magnesium-protoporphyrin IX chelatase | Mg + Protoporphyrin + H2O + ATP <=> Mg-protoporphyrin IX + ADP + Phosphate + 3 H+ | cytosol | 6.6.1.1 | pfg:AB870_05610 or mka:MK0192 | -
Magnesium Protoporphyrin Ix Methyltransferase | S-Adenosyl-L-methionine + H+ + Mg-protoporphyrin IX <=> Mg-Protoporphyrin IX 13-monomethyl ester + S-Adenosyl-homocysteine | cytosol | 2.1.1.11 | rsk:RSKD131_1615 | -
Precorrin 5 <=> Precorrin 6X | Precorrin 5 + H2O + S-Adenosyl-L-methionine <=> Precorrin 6A + S-Adenosyl-homocysteine + Acetate + 2 H+ | cytosol | 2.1.1.152 | mbry:B1812_16085 | -
Uroporphyrinogen Methyltransferase | UroporphyrinogenIII + 2 S-Adenosyl-L-methionine <=> 2 S-Adenosyl-homocysteine + H+ + Precorrin 2 | cytosol | 2.1.1.107 | bvc:CEP68_03220 or tpr:Tpau_1703 | -
S-Adenosyl-L-Methionine:Cobalt-Precorrin-5B (C1)-Methyltransferase | Cobalt-precorrin 5B + S-Adenosyl-L-methionine <=> Cobalt-precorrin 6 + S-Adenosyl-homocysteine + H+ | cytosol | 2.1.1.195 | fpra:CG447_11805 or fpr:FP2_02770 or pth:PTH_0951 | -
S-Adenosyl-L-Methionine:1-Precorrin-6Y C5,15-Methyltransferase (C-12-Decarboxylating) | Precorrin 6B + 2 S-Adenosyl-L-methionine <=> Precorrin 8 + CO2 + 2 S-Adenosyl-homocysteine + 2 H+ | cytosol | 2.1.1.132 | sgu:SGLAU_06365 | -
Precorrin 8X 11,12-methylmutase | Precorrin 8 + 3 H+ <=> Hydrogenobyrinate | cytosol | 5.4.1.2, 5.4.99.61 | mgry:MSR1_29590 | -
S-Adenosyl-L-methionine:uroporphyrin-III C-methyltransferase | Precorrin 2 + NAD <=> Sirohydrochlorin + NADH + 2 H+ | cytosol | 1.3.1.76 | bvc:CEP68_03220 or tpr:Tpau_1703 | -
Sirohydrochlorin Ferrochelatase | Sirohydrochlorin + Fe2+ <=> Siroheme + 2 H+ | cytosol | 4.99.1.4 | bvc:CEP68_03220 or tpr:Tpau_1703 | -
Anaerobic Cobalt Chelatase | Co2+ + Sirohydrochlorin <=> Cobalt-precorrin 2 + 2 H+ | cytosol | 4.99.1.3 | kal:KALB_1452 | -
FCLT | Protoporphyrin + Fe2+ <=> Heme + 2 H+ | cytosol | 4.99.1.1 | bvc:CEP68_08460 | -
Heme O Biosynthesis | Heme + Farnesyldiphosphate + H2O <=> hemeO + PPi + H+ | cytosol | 2.5.1.- | bvc:CEP68_11535 | -
CobT | Dimethylbenzimidazole + Nicotinate ribonucleotide <=> Niacin + alpha-Ribazole 5'-phosphate + H+ | cytosol | 2.4.2.21 | bpl:BURPS1106A_1037 or bpsa:BBU_1201 | -
alpha-ribazole 5-phosphate phosphatase | H2O + alpha-Ribazole 5'-phosphate => alpha-Ribazole + Phosphate | cytosol | 3.1.3.73 | kre:GWK63_00375 | -
RXN-10642 | UroporphyrinogenI + 4 H+ => CoproporphyrinogenI + 4 CO2 | cytosol | 4.1.1.37 | bvc:CEP68_08455 | -
(S)-4-Amino-5-oxopentanoate 4,5-aminomutase | L-Glutamate1-semialdehyde <=> 5-Aminolevulinate | cytosol | 5.4.3.8 | nfa:NFA_14400 or kal:KALB_8419 | -
5-Aminolevulinate hydro-lyase(adding 5-aminolevulinate and | 2 5-Aminolevulinate => 2 H2O + H+ + Porphobilinogen | cytosol | 4.2.1.24 | bvc:CEP68_00090 | -
(4-[2-carboxyethyl]-3-[carboxymethyl]pyrrol-2-yl)methyltransferase (hydrolysing) | 4 Porphobilinogen + H2O => Hydroxymethylbilane + 4 NH3 | cytosol | 2.5.1.61, 4.3.1.8 | bvc:CEP68_10735 | -
Hydroxymethylbilane hydro-lyase(cyclizing) | Hydroxymethylbilane <=> H2O + UroporphyrinogenIII | cytosol | 4.2.1.75 | bvc:CEP68_10730 | -
Uroporphyrinogen Iii Decarboxylase | 4 H+ + UroporphyrinogenIII => 4 CO2 + CoproporphyrinogenIII | cytosol | 4.1.1.37 | bvc:CEP68_08455 | -
Coproporphyrinogen-Iii:S-Adenosyl-L-Methionine Oxidoreductase(Decarboxylating) | CoproporphyrinogenIII + 2 S-Adenosyl-L-methionine <=> ProtoporphyrinogenIX + 2 5'-Deoxyadenosine + 2 CO2 + 2 L-Methionine | cytosol | 1.3.98.3, 1.3.99.22 | bvc:CEP68_03050 or sti:Sthe_2394 | -
Coproporphyrinogen Iii Oxidase | O2 + 2 H+ + CoproporphyrinogenIII => 2 H2O + 2 CO2 + ProtoporphyrinogenIX | cytosol | 1.3.3.3 | bvc:CEP68_02980 | -
Hydrogenobyrinic-Acid-A,C-Diamide:Cobalt Cobalt-Ligase (Adp-Forming) | Co2+ + Hydrogenobyrinate diamide + H2O + ATP <=> Cob(II)yrinate diamide + ADP + Phosphate + 5 H+ | cytosol | 6.6.1.2 | bvc:CEP68_00635 or bvc:CEP68_06420 | -
RXN-5285 | Divinylprotochlorophyllide + NADPH + H+ <=> Divinyl chlorophyllide a + NADP | cytosol | 1.3.1.33 | cgc:Cyagr_2400 | -
Chlorophyllide-a:NADP+ 7,8-oxidoreductase | Chlorophyllide + NADP <=> Protochlorophyllide + NADPH + H+ | cytosol | 1.3.1.33 | cgc:Cyagr_2400 | -

Genes: tto:Thethe_02117, bvc:CEP68_08635, brg:A4249_08825, dvn:HQ394_11640, mgry:MSR1_29590, bvc:CEP68_10735, pfg:AB870_05610, mka:MK0192, bvc:CEP68_11535, mbry:B1812_16085, bvc:CEP68_08460, bvc:CEP68_03220, tpr:Tpau_1703, bvc:CEP68_03050, sti:Sthe_2394, rsk:RSKD131_1615, bvc:CEP68_00090, fpra:CG447_11805, fpr:FP2_02770, pth:PTH_0951, bpl:BURPS1106A_1037, bpsa:BBU_1201, bvc:CEP68_02980, bvc:CEP68_08455, nfa:NFA_14400, kal:KALB_8419, kre:GWK63_00375, bvc:CEP68_00635, bvc:CEP68_06420, kal:KALB_1452, bvc:CEP68_10730, sgu:SGLAU_06365, cgc:Cyagr_2400